One subsystem of Lactobacillus plantarum strain TISTR875 (Tjmoutinho/Lactobacillus), a genome-scale metabolic model of Lactiplantibacillus plantarum: 3 reactions and 1 gene.
The model file names no subsystems; reactions are grouped by the subsystem or pathway that their identifiers have in BiGG, VMH, KEGG or MetaCyc, so a group may be only a fragment of its pathway.

- 2-Oxoglutarate + L-Isoleucine <-> L-Glutamate + 3MOP in the cytosol. L-Isoleucine:2-oxoglutarate aminotransferase (EC 2.6.1.42), encoded by 1590_._348_._peg_._2117.
- 2-Oxoglutarate + L-Valine <-> L-Glutamate + 3-Methyl-2-oxobutanoate in the cytosol. L-Valine:2-oxoglutarate aminotransferase (EC 2.6.1.42, 2.6.1.6), encoded by 1590_._348_._peg_._2117.
- 2-Oxoglutarate + L-Leucine <-> L-Glutamate + 4MOP in the cytosol. L-Leucine:2-oxoglutarate aminotransferase (EC 2.6.1.42, 2.6.1.6, 2.6.1.67), encoded by 1590_._348_._peg_._2117.

Subsystem: Valine, leucine and isoleucine degradation